One subsystem of iECNA114_1301 (pascalaldo/bigg_models_data), a genome-scale metabolic model of an organism or community that the file does not name: 246 reactions and 24 genes (part 2 of 2).

- 2-Acyl-sn-glycero-3-phosphoethanolamine (n-C18:1) + ATP + octadecenoate (n-C18:1) => AMP + phosphatidylethanolamine (dioctadec-11-enoyl, n-C18:1) + Diphosphate in the cytosol. 2-acyl-glycerophospho-ethanolamine acyltransferase (n-C18:1), encoded by ECNA114_2896.
- ATP + 2-Acyl-sn-glycero-3-phosphoglycerol (n-C18:1) + octadecenoate (n-C18:1) => AMP + Diphosphate + Phosphatidylglycerol (dioctadec-11-enoyl, n-C18:1) in the cytosol. 2-acyl-glycerophospho-glycerol acyltransferase (n-C18:1), encoded by ECNA114_2896.
- H+ + NADH + Acetol => NAD+ + (R)-Propane-1,2-diol in the cytosol. aldose reductase (acetol), encoded by ECNA114_4086.
- H2O + sn-Glycero-3-phosphocholine => H+ + Choline + Glycerol 3-phosphate in the cytosol. Glycerophosphodiester phosphodiesterase (Glycerophosphocholine) (EC 3.1.4.2, 3.1.4.46), encoded by ECNA114_3555.
- H2O + sn-Glycero-3-phosphocholine => Choline + H+ + Glycerol 3-phosphate in the periplasm. Glycerophosphodiester phosphodiesterase (Glycerophosphocholine) (EC 3.1.4.2, 3.1.4.46), encoded by ECNA114_2331.
- H2O + Glycerophosphoserine => H+ + L-Serine + Glycerol 3-phosphate in the cytosol. Glycerophosphodiester phosphodiesterase (Glycerophosphoserine) (EC 3.1.4.46), encoded by ECNA114_3555.
- H2O + Glycerophosphoserine => H+ + Glycerol 3-phosphate + L-Serine in the periplasm. Glycerophosphodiester phosphodiesterase (Glycerophosphoserine) (EC 3.1.4.46), encoded by ECNA114_2331.
- H2O + sn-Glycero-3-phospho-1-inositol => H+ + myo-Inositol + Glycerol 3-phosphate in the cytosol. Glycerophosphodiester phosphodiesterase (Glycerophosphoinositol) (EC 3.1.4.44), encoded by ECNA114_3555.
- sn-Glycero-3-phospho-1-inositol + H2O => H+ + Glycerol 3-phosphate + myo-Inositol in the periplasm. Glycerophosphodiester phosphodiesterase (Glycerophosphoinositol) (EC 3.1.4.44), encoded by ECNA114_2331.
- 2-dodecanoyl-sn-glycerol 3-phosphate + H2O => 2 H+ + Dodecanoate (n-C12:0) + Glycerol 3-phosphate in the cytosol. Lysophospholipase L2 (2-acylglycerophosphotidate, n-C12:0) (EC 3.1.1.5), encoded by ECNA114_4117.
- H2O + 2-tetradecanoyl-sn-glycerol 3-phosphate => 2 H+ + tetradecanoate (n-C14:0) + Glycerol 3-phosphate in the cytosol. Lysophospholipase L2 (2-acylglycerophosphotidate, n-C14:0) (EC 3.1.1.5), encoded by ECNA114_4117.
- 2-tetradec-7-enoyl-sn-glycerol 3-phosphate + H2O => 2 H+ + tetradecenoate (n-C14:1) + Glycerol 3-phosphate in the cytosol. Lysophospholipase L2 (2-acylglycerophosphotidate, n-C14:1) (EC 3.1.1.5), encoded by ECNA114_4117.
- H2O + 2-hexadecanoyl-sn-glycerol 3-phosphate => Hexadecanoate (n-C16:0) + 2 H+ + Glycerol 3-phosphate in the cytosol. Lysophospholipase L2 (2-acylglycerophosphotidate, n-C16:0) (EC 3.1.1.5), encoded by ECNA114_4117.
- H2O + 2-hexadec-9-enoyl-sn-glycerol 3-phosphate => Hexadecenoate (n-C16:1) + 2 H+ + Glycerol 3-phosphate in the cytosol. Lysophospholipase L2 (2-acylglycerophosphotidate, n-C16:1), encoded by ECNA114_4117.
- H2O + 2-octadecanoyl-sn-glycerol 3-phosphate => 2 H+ + octadecanoate (n-C18:0) + Glycerol 3-phosphate in the cytosol. Lysophospholipase L2 (2-acylglycerophosphotidate, n-C18:0) (EC 3.1.1.5), encoded by ECNA114_4117.
- H2O + 2-octadec-11-enoyl-sn-glycerol 3-phosphate => 2 H+ + octadecenoate (n-C18:1) + Glycerol 3-phosphate in the cytosol. Lysophospholipase L2 (2-acylglycerophosphotidate, n-C18:1), encoded by ECNA114_4117.
- H2O + 2-Acyl-sn-glycero-3-phosphoethanolamine (n-C12:0) => H+ + sn-Glycero-3-phosphoethanolamine + Dodecanoate (n-C12:0) in the cytosol. Lysophospholipase L2 (2-acylglycerophosphoethanolamine, n-C12:0), encoded by ECNA114_4117.
- H2O + 2-Acyl-sn-glycero-3-phosphoethanolamine (n-C14:0) => H+ + sn-Glycero-3-phosphoethanolamine + tetradecanoate (n-C14:0) in the cytosol. Lysophospholipase L2 (2-acylglycerophosphoethanolamine, n-C14:0), encoded by ECNA114_4117.
- H2O + 2-Acyl-sn-glycero-3-phosphoethanolamine (n-C14:1) => H+ + sn-Glycero-3-phosphoethanolamine + tetradecenoate (n-C14:1) in the cytosol. Lysophospholipase L2 (2-acylglycerophosphoethanolamine, n-C14:1), encoded by ECNA114_4117.
- H2O + 2-Acyl-sn-glycero-3-phosphoethanolamine (n-C16:0) => Hexadecanoate (n-C16:0) + H+ + sn-Glycero-3-phosphoethanolamine in the cytosol. Lysophospholipase L2 (2-acylglycerophosphoethanolamine, n-C16:0) (EC 3.1.1.5), encoded by ECNA114_4117.
- H2O + 2-Acyl-sn-glycero-3-phosphoethanolamine (n-C16:1) => H+ + sn-Glycero-3-phosphoethanolamine + Hexadecenoate (n-C16:1) in the cytosol. Lysophospholipase L2 (2-acylglycerophosphoethanolamine, n-C16:1), encoded by ECNA114_4117.
- H2O + 2-Acyl-sn-glycero-3-phosphoethanolamine (n-C18:0) => sn-Glycero-3-phosphoethanolamine + H+ + octadecanoate (n-C18:0) in the cytosol. Lysophospholipase L2 (2-acylglycerophosphoethanolamine, n-C18:0) (EC 3.1.1.5), encoded by ECNA114_4117.
- 2-Acyl-sn-glycero-3-phosphoethanolamine (n-C18:1) + H2O => sn-Glycero-3-phosphoethanolamine + H+ + octadecenoate (n-C18:1) in the cytosol. Lysophospholipase L2 (2-acylglycerophosphoethanolamine, n-C18:1), encoded by ECNA114_4117.
- 2-Acyl-sn-glycero-3-phosphoglycerol (n-C12:0) + H2O => H+ + Dodecanoate (n-C12:0) + Glycerophosphoglycerol in the cytosol. Lysophospholipase L2 (2-acylglycerophosphoglycerol, n-C12:0), encoded by ECNA114_4117.
- H2O + 2-Acyl-sn-glycero-3-phosphoglycerol (n-C14:0) => H+ + tetradecanoate (n-C14:0) + Glycerophosphoglycerol in the cytosol. Lysophospholipase L2 (2-acylglycerophosphoglycerol, n-C14:0), encoded by ECNA114_4117.
- H2O + 2-Acyl-sn-glycero-3-phosphoglycerol (n-C14:1) => H+ + Glycerophosphoglycerol + tetradecenoate (n-C14:1) in the cytosol. Lysophospholipase L2 (2-acylglycerophosphoglycerol, n-C14:1), encoded by ECNA114_4117.
- H2O + 2-Acyl-sn-glycero-3-phosphoglycerol (n-C16:0) => Hexadecanoate (n-C16:0) + H+ + Glycerophosphoglycerol in the cytosol. Lysophospholipase L2 (2-acylglycerophosphoglycerol, n-C16:0), encoded by ECNA114_4117.
- H2O + 2-Acyl-sn-glycero-3-phosphoglycerol (n-C16:1) => Hexadecenoate (n-C16:1) + H+ + Glycerophosphoglycerol in the cytosol. Lysophospholipase L2 (2-acylglycerophosphoglycerol, n-C16:1), encoded by ECNA114_4117.
- 2-Acyl-sn-glycero-3-phosphoglycerol (n-C18:0) + H2O => H+ + Glycerophosphoglycerol + octadecanoate (n-C18:0) in the cytosol. Lysophospholipase L2 (2-acylglycerophosphoglycerol, n-C18:0), encoded by ECNA114_4117.
- H2O + 2-Acyl-sn-glycero-3-phosphoglycerol (n-C18:1) => H+ + Glycerophosphoglycerol + octadecenoate (n-C18:1) in the cytosol. Lysophospholipase L2 (2-acylglycerophosphoglycerol, n-C18:1), encoded by ECNA114_4117.
- H2O + Phosphatidylglycerophosphate (didodecanoyl, n-C12:0) => Phosphate + Phosphatidylglycerol (didodecanoyl, n-C12:0) in the periplasm. phosphatidylglycerol phosphate phosphatase (periplasm, n-C14:0) (EC 3.1.3.27), encoded by ECNA114_0395 or ECNA114_1469.
- 2 Phosphatidylglycerol (didodecanoyl, n-C12:0) <=> cardiolipin (tetradodecanoyl, n-C12:0) + Glycerol in the periplasm. cardiolipin synthase (periplasmic, n-C12:0), encoded by ECNA114_0721 or ECNA114_1420.
- cardiolipin (tetradodecanoyl, n-C12:0) + H2O => H+ + Phosphatidylglycerol (didodecanoyl, n-C12:0) + 1,2-didodecanoyl-sn-glycerol 3-phosphate in the periplasm. cardiolipin hydrolase (periplasm, n-C12:0), no gene assigned.
- H2O + 1,2-didodecanoyl-sn-glycerol 3-phosphate => 1,2-Diacyl-sn-glycerol (didodecanoyl, n-C12:0) + Phosphate in the periplasm. Phosphatidate phosphatase (periplasmic, n-C12:0), encoded by ECNA114_1469.
- H2O + 1,2-didodecanoyl-sn-glycerol 3-phosphate => Dodecanoate (n-C12:0) + 2-dodecanoyl-sn-glycerol 3-phosphate in the periplasm. Phospholipase A1 (phosphatidate, n-C12:0) (periplasm) (EC 3.1.1.32), encoded by ECNA114_4112.
- H2O + 1,2-didodecanoyl-sn-glycerol 3-phosphate => H+ + Dodecanoate (n-C12:0) + 1-dodecanoyl-sn-glycerol 3-phosphate in the periplasm. Phospholipase A2 (phosphatidate, n-C12:0) (periplasm) (EC 3.1.1.4), encoded by ECNA114_4112.
- H2O + 1-dodecanoyl-sn-glycerol 3-phosphate => H+ + Dodecanoate (n-C12:0) + Glycerol 3-phosphate in the periplasm. Lysophospholipase L1 (2-acylglycerophosphotidate, n-C12:0) (periplasm) (EC 3.1.1.5), encoded by ECNA114_0476.
- H2O + Phosphatidylglycerol (didodecanoyl, n-C12:0) => 2-Acyl-sn-glycero-3-phosphoglycerol (n-C12:0) + H+ + Dodecanoate (n-C12:0) in the periplasm. Phospholipase A1 (phosphatidylglycerol, n-C12:0) (periplasm), encoded by ECNA114_4112.
- H2O + Phosphatidylglycerol (didodecanoyl, n-C12:0) => H+ + Dodecanoate (n-C12:0) + 1-Acyl-sn-glycero-3-phosphoglycerol (n-C12:0) in the periplasm. Phospholipase A2 (phosphatidylglycerol, n-C12:0) (periplasm), encoded by ECNA114_4112.
- H2O + 1-Acyl-sn-glycero-3-phosphoglycerol (n-C12:0) => Glycerophosphoglycerol + H+ + Dodecanoate (n-C12:0) in the periplasm. Lysophospholipase L1 (2-acylglycerophosphoglycerol, n-C12:0) (periplasm), encoded by ECNA114_0476.
- Glycerophosphoglycerol + H2O => H+ + Glycerol 3-phosphate + Glycerol in the periplasm. Glycerophosphodiester phosphodiesterase (Glycerophosphoglycerol) (EC 3.1.4.46), encoded by ECNA114_2331.
- 2 Phosphatidylglycerol (ditetradecanoyl, n-C14:0) <=> cardiolipin (tetratetradecanoyl, n-C14:0) + Glycerol in the periplasm. cardiolipin synthase (periplasmic, n-C14:0), encoded by ECNA114_1420 or ECNA114_0721.
- cardiolipin (tetratetradecanoyl, n-C14:0) + H2O => H+ + Phosphatidylglycerol (ditetradecanoyl, n-C14:0) + 1,2-ditetradecanoyl-sn-glycerol 3-phosphate in the periplasm. cardiolipin hydrolase (periplasm, n-C14:0), no gene assigned.
- 1,2-ditetradecanoyl-sn-glycerol 3-phosphate + H2O => 1,2-Diacyl-sn-glycerol (ditetradecanoyl, n-C14:0) + Phosphate in the periplasm. Phosphatidate phosphatase (periplasmic, n-C14:0), encoded by ECNA114_1469.
- 1,2-ditetradecanoyl-sn-glycerol 3-phosphate + H2O => tetradecanoate (n-C14:0) + 2-tetradecanoyl-sn-glycerol 3-phosphate in the periplasm. Phospholipase A1 (phosphatidate, n-C14:0) (periplasm) (EC 3.1.1.32), encoded by ECNA114_4112.
- 1,2-ditetradecanoyl-sn-glycerol 3-phosphate + H2O => tetradecanoate (n-C14:0) + 1-tetradecanoyl-sn-glycerol 3-phosphate + H+ in the periplasm. Phospholipase A2 (phosphatidate, n-C14:0) (periplasm) (EC 3.1.1.4), encoded by ECNA114_4112.
- 1-tetradecanoyl-sn-glycerol 3-phosphate + H2O => tetradecanoate (n-C14:0) + H+ + Glycerol 3-phosphate in the periplasm. Lysophospholipase L1 (2-acylglycerophosphotidate, n-C14:0) (periplasm) (EC 3.1.1.5), encoded by ECNA114_0476.
- H2O + Phosphatidylglycerol (ditetradecanoyl, n-C14:0) => tetradecanoate (n-C14:0) + H+ + 2-Acyl-sn-glycero-3-phosphoglycerol (n-C14:0) in the periplasm. Phospholipase A1 (phosphatidylglycerol, n-C14:0) (periplasm), encoded by ECNA114_4112.
- H2O + Phosphatidylglycerol (ditetradecanoyl, n-C14:0) => tetradecanoate (n-C14:0) + 1-Acyl-sn-glycero-3-phosphoglycerol (n-C14:0) + H+ in the periplasm. Phospholipase A2 (phosphatidylglycerol, n-C14:0) (periplasm), encoded by ECNA114_4112.
- 1-Acyl-sn-glycero-3-phosphoglycerol (n-C14:0) + H2O => tetradecanoate (n-C14:0) + Glycerophosphoglycerol + H+ in the periplasm. Lysophospholipase L1 (2-acylglycerophosphoglycerol, n-C14:0) (periplasm), encoded by ECNA114_0476.
- 2 Phosphatidylglycerol (ditetradec-7-enoyl, n-C14:1) <=> Glycerol + cardiolipin (tetratetradec-7-enoyl, n-C14:1) in the periplasm. cardiolipin synthase (periplasmic, n-C14:1), encoded by ECNA114_0721 or ECNA114_1420.
- cardiolipin (tetratetradec-7-enoyl, n-C14:1) + H2O => 1,2-ditetradec-7-enoyl-sn-glycerol 3-phosphate + H+ + Phosphatidylglycerol (ditetradec-7-enoyl, n-C14:1) in the periplasm. cardiolipin hydrolase (periplasm, n-C14:1), no gene assigned.
- 1,2-ditetradec-7-enoyl-sn-glycerol 3-phosphate + H2O => 1,2-Diacyl-sn-glycerol (ditetradec-7-enoyl, n-C14:1) + Phosphate in the periplasm. Phosphatidate phosphatase (periplasmic, n-C14:1), encoded by ECNA114_1469.
- H2O + 1,2-ditetradec-7-enoyl-sn-glycerol 3-phosphate => 2-tetradec-7-enoyl-sn-glycerol 3-phosphate + tetradecenoate (n-C14:1) in the periplasm. Phospholipase A1 (phosphatidate, n-C14:1) (periplasm) (EC 3.1.1.32), encoded by ECNA114_4112.
- 1,2-ditetradec-7-enoyl-sn-glycerol 3-phosphate + H2O => tetradecenoate (n-C14:1) + 1-tetradec-7-enoyl-sn-glycerol 3-phosphate + H+ in the periplasm. Phospholipase A2 (phosphatidate, n-C14:1) (periplasm) (EC 3.1.1.4), encoded by ECNA114_4112.
- H2O + 1-tetradec-7-enoyl-sn-glycerol 3-phosphate => tetradecenoate (n-C14:1) + H+ + Glycerol 3-phosphate in the periplasm. Lysophospholipase L1 (2-acylglycerophosphotidate, n-C14:1) (periplasm) (EC 3.1.1.5), encoded by ECNA114_0476.
- H2O + Phosphatidylglycerol (ditetradec-7-enoyl, n-C14:1) => 2-Acyl-sn-glycero-3-phosphoglycerol (n-C14:1) + tetradecenoate (n-C14:1) + H+ in the periplasm. Phospholipase A1 (phosphatidylglycerol, n-C14:1) (periplasm), encoded by ECNA114_4112.
- H2O + Phosphatidylglycerol (ditetradec-7-enoyl, n-C14:1) => tetradecenoate (n-C14:1) + H+ + 1-Acyl-sn-glycero-3-phosphoglycerol (n-C14:1) in the periplasm. Phospholipase A2 (phosphatidylglycerol, n-C14:1) (periplasm), encoded by ECNA114_4112.
- H2O + 1-Acyl-sn-glycero-3-phosphoglycerol (n-C14:1) => Glycerophosphoglycerol + tetradecenoate (n-C14:1) + H+ in the periplasm. Lysophospholipase L1 (2-acylglycerophosphoglycerol, n-C14:1) (periplasm), encoded by ECNA114_0476.
- 2 Phosphatidylglycerol (dihexadecanoyl, n-C16:0) <=> Glycerol + cardiolipin (tetrahexadecanoyl, n-C16:0) in the periplasm. cardiolipin synthase (periplasmic, n-C16:0), encoded by ECNA114_0721 or ECNA114_1420.
- H2O + cardiolipin (tetrahexadecanoyl, n-C16:0) => H+ + 1,2-dihexadecanoyl-sn-glycerol 3-phosphate + Phosphatidylglycerol (dihexadecanoyl, n-C16:0) in the periplasm. cardiolipin hydrolase (periplasm, n-C16:0), no gene assigned.
- H2O + 1,2-dihexadecanoyl-sn-glycerol 3-phosphate => 1,2-Diacyl-sn-glycerol (dihexadecanoyl, n-C16:0) + Phosphate in the periplasm. Phosphatidate phosphatase (periplasmic, n-C16:0) (EC 3.1.3.4), encoded by ECNA114_1469.
- H2O + 1,2-dihexadecanoyl-sn-glycerol 3-phosphate => Hexadecanoate (n-C16:0) + 2-hexadecanoyl-sn-glycerol 3-phosphate in the periplasm. Phospholipase A1 (phosphatidate, n-C16:0) (periplasm) (EC 3.1.1.32), encoded by ECNA114_4112.
- H2O + 1,2-dihexadecanoyl-sn-glycerol 3-phosphate => H+ + Hexadecanoate (n-C16:0) + 1-hexadecanoyl-sn-glycerol 3-phosphate in the periplasm. Phospholipase A2 (phosphatidate, n-C16:0) (periplasm) (EC 3.1.1.4), encoded by ECNA114_4112.
- 1-hexadecanoyl-sn-glycerol 3-phosphate + H2O => Glycerol 3-phosphate + Hexadecanoate (n-C16:0) + H+ in the periplasm. Lysophospholipase L1 (2-acylglycerophosphotidate, n-C16:0) (periplasm) (EC 3.1.1.5), encoded by ECNA114_0476.
- H2O + Phosphatidylglycerol (dihexadecanoyl, n-C16:0) => H+ + Hexadecanoate (n-C16:0) + 2-Acyl-sn-glycero-3-phosphoglycerol (n-C16:0) in the periplasm. Phospholipase A1 (phosphatidylglycerol, n-C16:0) (periplasm), encoded by ECNA114_4112.
- H2O + Phosphatidylglycerol (dihexadecanoyl, n-C16:0) => 1-Acyl-sn-glycero-3-phosphoglycerol (n-C16:0) + Hexadecanoate (n-C16:0) + H+ in the periplasm. Phospholipase A2 (phosphatidylglycerol, n-C16:0) (periplasm), encoded by ECNA114_4112.
- 1-Acyl-sn-glycero-3-phosphoglycerol (n-C16:0) + H2O => Glycerophosphoglycerol + Hexadecanoate (n-C16:0) + H+ in the periplasm. Lysophospholipase L1 (2-acylglycerophosphoglycerol, n-C16:0) (periplasm), encoded by ECNA114_0476.
- 2 Phosphatidylglycerol (dihexadec-9-enoyl, n-C16:1) <=> Glycerol + cardiolipin (tetrahexadec-9-enoyl, n-C16:1) in the periplasm. cardiolipin synthase (periplasmic, n-C16:1), encoded by ECNA114_1420 or ECNA114_0721.
- H2O + cardiolipin (tetrahexadec-9-enoyl, n-C16:1) => Phosphatidylglycerol (dihexadec-9-enoyl, n-C16:1) + 1,2-dihexadec-9-enoyl-sn-glycerol 3-phosphate + H+ in the periplasm. cardiolipin hydrolase (periplasm, n-C16:1), no gene assigned.
- 1,2-dihexadec-9-enoyl-sn-glycerol 3-phosphate + H2O => 1,2-Diacyl-sn-glycerol (dihexadec-9-enoyl, n-C16:1) + Phosphate in the periplasm. Phosphatidate phosphatase (periplasmic, n-C16:1), encoded by ECNA114_1469.
- 1,2-dihexadec-9-enoyl-sn-glycerol 3-phosphate + H2O => Hexadecenoate (n-C16:1) + 2-hexadec-9-enoyl-sn-glycerol 3-phosphate in the periplasm. Phospholipase A1 (phosphatidate, n-C16:1) (periplasm), encoded by ECNA114_4112.
- 1,2-dihexadec-9-enoyl-sn-glycerol 3-phosphate + H2O => Hexadecenoate (n-C16:1) + H+ + 1-hexadec-9-enoyl-sn-glycerol 3-phosphate in the periplasm. Phospholipase A2 (phosphatidate, n-C16:1) (periplasm), encoded by ECNA114_4112.
- H2O + 1-hexadec-9-enoyl-sn-glycerol 3-phosphate => Hexadecenoate (n-C16:1) + H+ + Glycerol 3-phosphate in the periplasm. Lysophospholipase L1 (2-acylglycerophosphotidate, n-C16:1) (periplasm), encoded by ECNA114_0476.
- Phosphatidylglycerol (dihexadec-9-enoyl, n-C16:1) + H2O => 2-Acyl-sn-glycero-3-phosphoglycerol (n-C16:1) + H+ + Hexadecenoate (n-C16:1) in the periplasm. Phospholipase A1 (phosphatidylglycerol, n-C16:1) (periplasm), encoded by ECNA114_4112.
- Phosphatidylglycerol (dihexadec-9-enoyl, n-C16:1) + H2O => H+ + Hexadecenoate (n-C16:1) + 1-Acyl-sn-glycero-3-phosphoglycerol (n-C16:1) in the periplasm. Phospholipase A2 (phosphatidylglycerol, n-C16:1) (periplasm), encoded by ECNA114_4112.
- H2O + 1-Acyl-sn-glycero-3-phosphoglycerol (n-C16:1) => Glycerophosphoglycerol + Hexadecenoate (n-C16:1) + H+ in the periplasm. Lysophospholipase L1 (2-acylglycerophosphoglycerol, n-C16:1) (periplasm), encoded by ECNA114_0476.
- 2 Phosphatidylglycerol (dioctadecanoyl, n-C18:0) <=> Glycerol + cardiolipin (tetraoctadecanoyl, n-C18:0) in the periplasm. cardiolipin synthase (periplasmic, n-C18:0), encoded by ECNA114_0721 or ECNA114_1420.
- cardiolipin (tetraoctadecanoyl, n-C18:0) + H2O => 1,2-dioctadecanoyl-sn-glycerol 3-phosphate + H+ + Phosphatidylglycerol (dioctadecanoyl, n-C18:0) in the periplasm. cardiolipin hydrolase (periplasm, n-C18:0), no gene assigned.
- 1,2-dioctadecanoyl-sn-glycerol 3-phosphate + H2O => 1,2-Diacyl-sn-glycerol (dioctadecanoyl, n-C18:0) + Phosphate in the periplasm. Phosphatidate phosphatase (periplasmic, n-C18:0), encoded by ECNA114_1469.
- 1,2-dioctadecanoyl-sn-glycerol 3-phosphate + H2O => 2-octadecanoyl-sn-glycerol 3-phosphate + octadecanoate (n-C18:0) in the periplasm. Phospholipase A1 (phosphatidate, n-C18:0) (periplasm) (EC 3.1.1.32), encoded by ECNA114_4112.
- 1,2-dioctadecanoyl-sn-glycerol 3-phosphate + H2O => 1-octadecanoyl-sn-glycerol 3-phosphate + H+ + octadecanoate (n-C18:0) in the periplasm. Phospholipase A2 (phosphatidate, n-C18:0) (periplasm) (EC 3.1.1.4), encoded by ECNA114_4112.
- 1-octadecanoyl-sn-glycerol 3-phosphate + H2O => H+ + Glycerol 3-phosphate + octadecanoate (n-C18:0) in the periplasm. Lysophospholipase L1 (2-acylglycerophosphotidate, n-C18:0) (periplasm) (EC 3.1.1.5), encoded by ECNA114_0476.
- Phosphatidylglycerol (dioctadecanoyl, n-C18:0) + H2O => H+ + 2-Acyl-sn-glycero-3-phosphoglycerol (n-C18:0) + octadecanoate (n-C18:0) in the periplasm. Phospholipase A1 (phosphatidylglycerol, n-C18:0) (periplasm), encoded by ECNA114_4112.
- Phosphatidylglycerol (dioctadecanoyl, n-C18:0) + H2O => H+ + 1-Acyl-sn-glycero-3-phosphoglycerol (n-C18:0) + octadecanoate (n-C18:0) in the periplasm. Phospholipase A2 (phosphatidylglycerol, n-C18:0) (periplasm), encoded by ECNA114_4112.
- H2O + 1-Acyl-sn-glycero-3-phosphoglycerol (n-C18:0) => Glycerophosphoglycerol + H+ + octadecanoate (n-C18:0) in the periplasm. Lysophospholipase L1 (2-acylglycerophosphoglycerol, n-C18:0) (periplasm), encoded by ECNA114_0476.
- 2 Phosphatidylglycerol (dioctadec-11-enoyl, n-C18:1) <=> cardiolipin (tetraoctadec-11-enoyl, n-C18:1) + Glycerol in the periplasm. cardiolipin synthase (periplasmic, n-C18:1), encoded by ECNA114_0721 or ECNA114_1420.
- cardiolipin (tetraoctadec-11-enoyl, n-C18:1) + H2O => H+ + 1,2-dioctadec-11-enoyl-sn-glycerol 3-phosphate + Phosphatidylglycerol (dioctadec-11-enoyl, n-C18:1) in the periplasm. cardiolipin hydrolase (periplasm, n-C18:1), no gene assigned.
- 1,2-dioctadec-11-enoyl-sn-glycerol 3-phosphate + H2O => Phosphate + 1,2-Diacyl-sn-glycerol (dioctadec-11-enoyl, n-C18:1) in the periplasm. Phosphatidate phosphatase (periplasmic, n-C18:1), encoded by ECNA114_1469.
- 1,2-dioctadec-11-enoyl-sn-glycerol 3-phosphate + H2O => octadecenoate (n-C18:1) + 2-octadec-11-enoyl-sn-glycerol 3-phosphate in the periplasm. Phospholipase A1 (phosphatidate, n-C18:1) (periplasm), encoded by ECNA114_4112.
- 1,2-dioctadec-11-enoyl-sn-glycerol 3-phosphate + H2O => H+ + octadecenoate (n-C18:1) + 1-octadec-11-enoyl-sn-glycerol 3-phosphate in the periplasm. Phospholipase A2 (phosphatidate, n-C18:1) (periplasm), encoded by ECNA114_4112.
- H2O + 1-octadec-11-enoyl-sn-glycerol 3-phosphate => Glycerol 3-phosphate + H+ + octadecenoate (n-C18:1) in the periplasm. Lysophospholipase L1 (2-acylglycerophosphotidate, n-C18:1) (periplasm), encoded by ECNA114_0476.
- H2O + Phosphatidylglycerol (dioctadec-11-enoyl, n-C18:1) => 2-Acyl-sn-glycero-3-phosphoglycerol (n-C18:1) + H+ + octadecenoate (n-C18:1) in the periplasm. Phospholipase A1 (phosphatidylglycerol, n-C18:1) (periplasm), encoded by ECNA114_4112.
- H2O + Phosphatidylglycerol (dioctadec-11-enoyl, n-C18:1) => H+ + octadecenoate (n-C18:1) + 1-Acyl-sn-glycero-3-phosphoglycerol (n-C18:1) in the periplasm. Phospholipase A2 (phosphatidylglycerol, n-C18:1) (periplasm), encoded by ECNA114_4112.
- H2O + 1-Acyl-sn-glycero-3-phosphoglycerol (n-C18:1) => Glycerophosphoglycerol + H+ + octadecenoate (n-C18:1) in the periplasm. Lysophospholipase L1 (2-acylglycerophosphoglycerol, n-C18:1) (periplasm), encoded by ECNA114_0476.
- Phosphatidylglycerophosphate (ditetradecanoyl, n-C14:0) + H2O => Phosphate + Phosphatidylglycerol (ditetradecanoyl, n-C14:0) in the periplasm. phosphatidylglycerol phosphate phosphatase (periplasm, n-C14:0), encoded by ECNA114_0395 or ECNA114_1469.
- Phosphatidylglycerophosphate (ditetradec-7-enoyl, n-C14:1) + H2O => Phosphate + Phosphatidylglycerol (ditetradec-7-enoyl, n-C14:1) in the periplasm. phosphatidylglycerol phosphate phosphatase (periplasm, n-C14:1), encoded by ECNA114_0395 or ECNA114_1469.
- Phosphatidylglycerophosphate (dihexadecanoyl, n-C16:0) + H2O => Phosphate + Phosphatidylglycerol (dihexadecanoyl, n-C16:0) in the periplasm. phosphatidylglycerol phosphate phosphatase (periplasm, n-C16:0) (EC 3.1.3.27), encoded by ECNA114_0395 or ECNA114_1469.
- H2O + Phosphatidylglycerophosphate (dihexadec-9-enoyl, n-C16:1) => Phosphatidylglycerol (dihexadec-9-enoyl, n-C16:1) + Phosphate in the periplasm. phosphatidylglycerol phosphate phosphatase (periplasm, n-C16:1) (EC 3.1.3.27), encoded by ECNA114_0395 or ECNA114_1469.
- H2O + Phosphatidylglycerophosphate (dioctadecanoyl, n-C18:0) => Phosphate + Phosphatidylglycerol (dioctadecanoyl, n-C18:0) in the periplasm. phosphatidylglycerol phosphate phosphatase (periplasm, n-C18:0) (EC 3.1.3.27), encoded by ECNA114_0395 or ECNA114_1469.
- Phosphatidylglycerophosphate (dioctadec-11-enoyl, n-C18:1) + H2O => Phosphate + Phosphatidylglycerol (dioctadec-11-enoyl, n-C18:1) in the periplasm. phosphatidylglycerol phosphate phosphatase (periplasm, n-C18:1) (EC 3.1.3.27), encoded by ECNA114_0395 or ECNA114_1469.
- phosphatidylethanolamine (didodecanoyl, n-C12:0) + H2O => H+ + Dodecanoate (n-C12:0) + 2-Acyl-sn-glycero-3-phosphoethanolamine (n-C12:0) in the periplasm. Phospholipase A1 (phosphatidylethanolamine, n-C12:0) (periplasm), encoded by ECNA114_4112.
- H2O + phosphatidylethanolamine (ditetradecanoyl, n-C14:0) => tetradecanoate (n-C14:0) + 2-Acyl-sn-glycero-3-phosphoethanolamine (n-C14:0) + H+ in the periplasm. Phospholipase A1 (phosphatidylethanolamine, n-C14:0) (periplasm), encoded by ECNA114_4112.
- phosphatidylethanolamine (ditetradec-7-enoyl, n-C14:1) + H2O => tetradecenoate (n-C14:1) + H+ + 2-Acyl-sn-glycero-3-phosphoethanolamine (n-C14:1) in the periplasm. Phospholipase A1 (phosphatidylethanolamine, n-C14:1) (periplasm), encoded by ECNA114_4112.
- H2O + phosphatidylethanolamine (dihexadecanoyl, n-C16:0) => 2-Acyl-sn-glycero-3-phosphoethanolamine (n-C16:0) + Hexadecanoate (n-C16:0) + H+ in the periplasm. Phospholipase A1 (phosphatidylethanolamine, n-C16:0) (periplasm) (EC 3.1.1.32), encoded by ECNA114_4112.
- H2O + phosphatidylethanolamine (dihexadec-9enoyl, n-C16:1) => H+ + 2-Acyl-sn-glycero-3-phosphoethanolamine (n-C16:1) + Hexadecenoate (n-C16:1) in the periplasm. Phospholipase A1 (phosphatidylethanolamine, n-C16:1) (periplasm), encoded by ECNA114_4112.
- phosphatidylethanolamine (dioctadecanoyl, n-C18:0) + H2O => H+ + 2-Acyl-sn-glycero-3-phosphoethanolamine (n-C18:0) + octadecanoate (n-C18:0) in the periplasm. Phospholipase A1 (phosphatidylethanolamine, n-C18:0) (periplasm) (EC 3.1.1.32), encoded by ECNA114_4112.
- phosphatidylethanolamine (dioctadec-11-enoyl, n-C18:1) + H2O => H+ + octadecenoate (n-C18:1) + 2-Acyl-sn-glycero-3-phosphoethanolamine (n-C18:1) in the periplasm. Phospholipase A1 (phosphatidylethanolamine, n-C18:1) (periplasm), encoded by ECNA114_4112.
- phosphatidylethanolamine (didodecanoyl, n-C12:0) + H2O => H+ + Dodecanoate (n-C12:0) + 1-Acyl-sn-glycero-3-phosphoethanolamine (n-C12:0) in the periplasm. Phospholipase A2 (phosphatidylethanolamine, n-C12:0) (periplasm), encoded by ECNA114_4112.
- H2O + 1-Acyl-sn-glycero-3-phosphoethanolamine (n-C12:0) => H+ + Dodecanoate (n-C12:0) + sn-Glycero-3-phosphoethanolamine in the periplasm. Lysophospholipase L1 (2-acylglycerophosphoethanolamine, n-C12:0) (periplasm), encoded by ECNA114_0476.
- H2O + sn-Glycero-3-phosphoethanolamine => H+ + Glycerol 3-phosphate + Ethanolamine in the periplasm. Glycerophosphodiester phosphodiesterase (Glycerophosphoethanolamine) (EC 3.1.4.2, 3.1.4.46), encoded by ECNA114_2331.
- phosphatidylethanolamine (ditetradecanoyl, n-C14:0) + H2O => tetradecanoate (n-C14:0) + H+ + 1-Acyl-sn-glycero-3-phosphoethanolamine (n-C14:0) in the periplasm. Phospholipase A2 (phosphatidylethanolamine, n-C14:0) (periplasm), encoded by ECNA114_4112.
- H2O + 1-Acyl-sn-glycero-3-phosphoethanolamine (n-C14:0) => tetradecanoate (n-C14:0) + H+ + sn-Glycero-3-phosphoethanolamine in the periplasm. Lysophospholipase L1 (2-acylglycerophosphoethanolamine, n-C14:0) (periplasm), encoded by ECNA114_0476.
- phosphatidylethanolamine (ditetradec-7-enoyl, n-C14:1) + H2O => tetradecenoate (n-C14:1) + H+ + 1-Acyl-sn-glycero-3-phosphoethanolamine (n-C14:1) in the periplasm. Phospholipase A2 (phosphatidylethanolamine, n-C14:1) (periplasm), encoded by ECNA114_4112.
- 1-Acyl-sn-glycero-3-phosphoethanolamine (n-C14:1) + H2O => tetradecenoate (n-C14:1) + H+ + sn-Glycero-3-phosphoethanolamine in the periplasm. Lysophospholipase L1 (2-acylglycerophosphoethanolamine, n-C14:1) (periplasm), encoded by ECNA114_0476.
- H2O + phosphatidylethanolamine (dihexadecanoyl, n-C16:0) => 1-Acyl-sn-glycero-3-phosphoethanolamine (n-C16:0) + Hexadecanoate (n-C16:0) + H+ in the periplasm. Phospholipase A2 (phosphatidylethanolamine, n-C16:0) (periplasm), encoded by ECNA114_4112.
- 1-Acyl-sn-glycero-3-phosphoethanolamine (n-C16:0) + H2O => Hexadecanoate (n-C16:0) + H+ + sn-Glycero-3-phosphoethanolamine in the periplasm. Lysophospholipase L1 (2-acylglycerophosphoethanolamine, n-C16:0) (periplasm), encoded by ECNA114_0476.
- H2O + phosphatidylethanolamine (dihexadec-9enoyl, n-C16:1) => Hexadecenoate (n-C16:1) + 1-Acyl-sn-glycero-3-phosphoethanolamine (n-C16:1) + H+ in the periplasm. Phospholipase A2 (phosphatidylethanolamine, n-C16:1) (periplasm), encoded by ECNA114_4112.
- 1-Acyl-sn-glycero-3-phosphoethanolamine (n-C16:1) + H2O => Hexadecenoate (n-C16:1) + H+ + sn-Glycero-3-phosphoethanolamine in the periplasm. Lysophospholipase L1 (2-acylglycerophosphoethanolamine, n-C16:1) (periplasm), encoded by ECNA114_0476.
- phosphatidylethanolamine (dioctadecanoyl, n-C18:0) + H2O => H+ + 1-Acyl-sn-glycero-3-phosphoethanolamine (n-C18:0) + octadecanoate (n-C18:0) in the periplasm. Phospholipase A2 (phosphatidylethanolamine, n-C18:0) (periplasm), encoded by ECNA114_4112.
- 1-Acyl-sn-glycero-3-phosphoethanolamine (n-C18:0) + H2O => H+ + sn-Glycero-3-phosphoethanolamine + octadecanoate (n-C18:0) in the periplasm. Lysophospholipase L1 (2-acylglycerophosphoethanolamine, n-C18:0) (periplasm), encoded by ECNA114_0476.
- phosphatidylethanolamine (dioctadec-11-enoyl, n-C18:1) + H2O => H+ + 1-Acyl-sn-glycero-3-phosphoethanolamine (n-C18:1) + octadecenoate (n-C18:1) in the periplasm. Phospholipase A2 (phosphatidylethanolamine, n-C18:1) (periplasm), encoded by ECNA114_4112.
- H2O + 1-Acyl-sn-glycero-3-phosphoethanolamine (n-C18:1) => H+ + octadecenoate (n-C18:1) + sn-Glycero-3-phosphoethanolamine in the periplasm. Lysophospholipase L1 (2-acylglycerophosphoethanolamine, n-C18:1) (periplasm), encoded by ECNA114_0476.

Subsystem: Glycerophospholipid Metabolism